mycothiol biosynthesis in an organism or community that the file does not name
Subsystem of Carter_MODEL (jplfaria/play), a genome-scale metabolic model of an organism or community that the file does not name. It holds 3 reactions.
The model file names no subsystems; reactions are grouped by the subsystem or pathway that their identifiers have in BiGG, VMH, KEGG or MetaCyc, so a group may be only a fragment of its pathway.

1. 1-(2-acetamido-2-deoxy-alpha-D-glucopyranosyl)-1D-myo-inositol acetylhydrolase (R09651)
   1-(2-Acetamido-2-deoxy-alpha-D-glucopyranosyl)-1D-myo-inositol + H2O ⇌ 1-(2-amino-2-deoxy-alpha-D-glucopyranoside)-1D-myo-inositol + Acetate  (c)

2. Cys:GlcN-Ins ligase (R09591)
   1-(2-amino-2-deoxy-alpha-D-glucopyranoside)-1D-myo-inositol + L-Cysteine + ATP ⇌ 1-D-myo-inosityl-2-(L-cysteinyl)amido-2-deoxy-alpha-D-glucopyranoside + AMP + PPi  (c)

3. MshD (R09622)
   1-D-myo-inosityl-2-(L-cysteinyl)amido-2-deoxy-alpha-D-glucopyranoside + Acetyl-CoA ⇌ Mycothiol + CoA  (c)